SRR9275455.asm1 (Gibbons-Lab/2021_microbiome_course_data): Reactions with no subsystem
Organism: an organism or community that the file does not name
46 reactions and 29 genes.

1. Aryl alcohol dehydrogenase
   Nicotinamide adenine dinucleotide - reduced + Phenylacetaldehyde <=> Nicotinamide adenine dinucleotide + Phenylethyl alcohol  (cytosol)
   Genes: k141_30_162

2. Phosphomethylpyrimidine synthase
   5-amino-1-(5-phospho-D-ribosyl)imidazole + S-Adenosyl-L-methionine => 4-Amino-2-methyl-5-phosphomethylpyrimidine + Carbon monoxide + 5'-Deoxyadenosine + Formate + H+ + L-Methionine  (cytosol)
   Genes: k141_31_145

3. 4-amino-5-hydroxymethyl-2-methylpyrimidine 5-phosphotransferase (ATP)
   4-Amino-2-methyl-5-phosphomethylpyrimidine + ATP => 2-Methyl-4-amino-5-hydroxymethylpyrimidine diphosphate + ADP + H+  (cytosol)

4. Biomass reaction
   0.000223 10-Formyltetrahydrofolate + 0.513689 L-Alanine + 0.000223 S-Adenosyl-L-methionine + 0.295792 L-Arginine + 0.241055 L-Asparagine + 0.241055 L-Aspartate + 54.1248 ATP + 0.005205 Calcium + 0.005205 Chloride + 0.000576 Coenzyme A + 0.0001 Co2+ + 0.133508 CTP + 0.000709 Copper + 0.09158 L-Cysteine + 0.026166 DATP + 0.027017 DCTP + 0.027017 DGTP + 0.026166 DTTP + 0.000223 Flavin adenine dinucleotide oxidized + 0.006715 Fe2+ + 0.007808 Iron (Fe3+) + 0.26316 L-Glutamine + 0.26316 L-Glutamate + 0.612638 Glycine + 0.215096 GTP + 48.6015 H2O + 0.094738 L-Histidine + 0.290529 L-Isoleucine + 0.195193 Potassium + 0.450531 L-Leucine + 0.343161 L-Lysine + 0.153686 L-Methionine + 0.008675 Magnesium + 0.000223 5,10-Methylenetetrahydrofolate + 0.000691 Manganese + 0.0001 Menaquinol 8 + 0.001831 Nicotinamide adenine dinucleotide + 0.000447 Nicotinamide adenine dinucleotide phosphate + 0.185265 L-Phenylalanine + 0.221055 L-Proline + 0.000223 Pyridoxal 5'-phosphate + 0.000223 Riboflavin C17H20N4O6 + 0.215792 L-Serine + 0.004338 Sulfate + 0.000223 5,6,7,8-Tetrahydrofolate + 0.000223 Thiamine diphosphate + 0.253687 L-Threonine + 0.056843 L-Tryptophan + 0.137896 L-Tyrosine + 0.1 Undecaprenyl-diphospho-N-acetylmuramoyl-(N-acetylglucosamine)-L-ala-D-glu-meso-2,6-diaminopimeloyl-D-ala-D-ala + 0.144104 UTP + 0.423162 L-Valine + 0.000341 Zinc => 53.95 ADP + 53.95 H+ + 53.9457 Phosphate + 0.773903 Diphosphate  (cytosol)

5. Phosphoribosylaminoimidazole carboxylase
   5-amino-1-(5-phospho-D-ribosyl)imidazole + ATP + CO2 + H2O => 5-Carboxyamino-1-(5-phospho-D-ribosyl)imidazole + ADP + 2 H+ + Phosphate  (cytosol)
   Genes: k141_39_26

6. Phosphoribosylaminoimidazole carboxymutase
   5-Carboxyamino-1-(5-phospho-D-ribosyl)imidazole => 5-amino-1-(5-phospho-D-ribosyl)imidazole-4-carboxylate  (cytosol)
   Genes: k141_39_25

7. Anthranilate synthase (NH3)
   Chorismate + Ammonia => Anthranilate + H2O + Pyruvate  (cytosol)
   Genes: k141_10_20 and k141_13_28

8. Pyruvate acetaldehydetransferase (decarboxylating)
   2 H+ + Pyruvate + Thiamine diphosphate => 2-(alpha-Hydroxyethyl)thiamine diphosphate + CO2  (cytosol)
   Genes: k141_64_11 and k141_64_12

9. 2-aceto-2-hydroxybutanoate synthase
   2-(alpha-Hydroxyethyl)thiamine diphosphate + 2-Oxobutanoate => (S)-2-Aceto-2-hydroxybutanoate + H+ + Thiamine diphosphate  (cytosol)
   Genes: k141_64_11 and k141_64_12

10. PDC
   2-(alpha-Hydroxyethyl)thiamine diphosphate <=> Acetaldehyde + Thiamine diphosphate  (cytosol)

11. Acetolactate synthase
   2-(alpha-Hydroxyethyl)thiamine diphosphate + Pyruvate => (S)-2-Acetolactate + H+ + Thiamine diphosphate  (cytosol)
   Genes: k141_64_11 and k141_64_12

12. L-asparaginase
   L-Asparagine + H2O => L-Aspartate + H+ + Ammonia  (cytosol)
   Genes: k141_39_13

13. L-aspartate oxidase (deaminating; oxaloacetate)
   L-Aspartate + H2O + O2 => Hydrogen peroxide + H+ + Ammonia + Oxaloacetate  (cytosol)
   Genes: k141_63_126

14. Creatinine amidohydrolase, EC 3.5.2.10
   Creatinine + H2O => Creatine cytosol  (cytosol)
   Genes: k141_31_45

15. CTP synthase (NH3)
   ATP + Ammonia + UTP => ADP + CTP + H+ + Phosphate  (cytosol)
   Genes: k141_47_66

16. Cysteine lyase (nadph)
   L-Cysteine + H+ + Nicotinamide adenine dinucleotide phosphate - reduced => L-Alanine + Hydrogen sulfide + Nicotinamide adenine dinucleotide phosphate  (cytosol)
   Genes: k141_47_71

17. FGFT
   N2-Formyl-N1-(5-phospho-D-ribosyl)glycinamide + 2 H+ + 5,6,7,8-Tetrahydrofolate => N1-(5-Phospho-D-ribosyl)glycinamide + H2O + 5,10-Methenyltetrahydrofolate  (cytosol)
   Genes: k141_39_51

18. Flavodoxin reductase (NADPH), EC 1.19.1.1
   Flavodoxin (oxidized) - obsolete + H+ + Nicotinamide adenine dinucleotide phosphate - reduced => Flavodoxin (reduced) - obsolete + Nicotinamide adenine dinucleotide phosphate  (cytosol)

19. Aldose 1 epimerase
   D-Galactose <=> Alpha D galactose  (cytosol)

20. Galactokinase
   Alpha D galactose + ATP => ADP + Alpha-D-Galactose 1-phosphate + H+  (cytosol)
   Genes: k141_11_6

21. Glutamine synthetase
   ATP + L-Glutamate + Ammonia => ADP + L-Glutamine + Phosphate  (cytosol)
   Genes: k141_39_81

22. Glutamyl tRNA synthetase
   ATP + L-Glutamate + TRNA (Glu) => AMP + L-Glutamyl-tRNA(Glu) + Diphosphate  (cytosol)
   Genes: k141_41_2

23. Glycine oxidase
   Glycine + H2O + O2 => Glyoxylate + Hydrogen peroxide + H+ + Ammonia  (cytosol)
   Genes: k141_39_102

24. Glutaredoxin reductase, EC 1.8.4.2
   Glutaredoxin (oxidized) + 2 Reduced glutathione => Glutaredoxin (reduced) + Oxidized glutathione  (cytosol)

25. Carboxylic acid dissociation
   H+ + Bicarbonate <=> Carbonic acid  (cytosol)
   Genes: none (spontaneous)

26. Histidinol dehydrogenase
   L-Histidinol + Nicotinamide adenine dinucleotide => 2 H+ + L-Histidinal + Nicotinamide adenine dinucleotide - reduced  (cytosol)
   Genes: k141_4_42

27. Histidinal dehydrogenase
   H2O + L-Histidinal + Nicotinamide adenine dinucleotide => H+ + L-Histidine + Nicotinamide adenine dinucleotide - reduced  (cytosol)
   Genes: k141_4_42

28. Hydroxymethylbilane synthase
   H2O + 4 Porphobilinogen => 4 H+ + Hydroxymethylbilane + 4 Ammonia  (cytosol)

29. 2C-methyl-D-erythritol 2,4 cyclodiphosphate dehydratase (FRDX)
   2-C-methyl-D-erythritol 2,4-cyclodiphosphate + 2 Reduced ferredoxin + H+ => 2 Oxidized ferredoxin + 1-hydroxy-2-methyl-2-(E)-butenyl 4-diphosphate + H2O  (cytosol)
   Genes: k141_31_128

30. NADH peroxidase, EC 1.11.1.1
   Hydrogen peroxide + H+ + Nicotinamide adenine dinucleotide - reduced => 2 H2O + Nicotinamide adenine dinucleotide  (cytosol)
   Genes: k141_0_7 or k141_9_20 or (k141_0_6 and k141_0_7)

31. NADH oxidase, EC 1.6.3.1, 1.6.3.3
   H+ + Nicotinamide adenine dinucleotide - reduced + O2 => Hydrogen peroxide + Nicotinamide adenine dinucleotide  (cytosol)
   Genes: k141_9_20

32. Prenyl transferase
   Farnesyl diphosphate + 4 Isopentenyl diphosphate => All-trans-Heptaprenyl diphosphate + 4 Diphosphate  (cytosol)
   Genes: k141_63_75

33. L-threonine deaminase
   L-Threonine => 2-Oxobutanoate + H+ + Ammonia  (cytosol)
   Genes: k141_36_2

34. Tryptophan synthase
   C'-(3-Indolyl)-glycerol 3-phosphate => Glyceraldehyde 3-phosphate + Indole  (cytosol)
   Genes: k141_44_14 and k141_44_15

35. Tryptophan synthase
   Indole + L-Serine <=> H2O + L-Tryptophan  (cytosol)
   Genes: k141_44_14 and k141_44_15

36. Aromatic amino acid aminotransferase phenylalanine
   Indolepyruvate + L-Phenylalanine <=> Phenylpyruvate + L-Tryptophan  (cytosol)
   Genes: k141_0_20

37. Aromatic amino acid aminotransferase phenylalanine
   4-Methyl-2-oxopentanoate + L-Phenylalanine <=> L-Leucine + Phenylpyruvate  (cytosol)
   Genes: k141_0_20

38. Aromatic amino acid aminotransferase tryptophan
   4-Methyl-2-oxopentanoate + L-Tryptophan <=> Indolepyruvate + L-Leucine  (cytosol)
   Genes: k141_0_20

39. Aromatic amino acid aminotransferase tryptophan
   (S)-3-Methyl-2-oxopentanoate + L-Tryptophan <=> L-Isoleucine + Indolepyruvate  (cytosol)
   Genes: k141_0_20

40. Aromatic amino acid aminotransferase phenylalanine
   (S)-3-Methyl-2-oxopentanoate + L-Phenylalanine <=> L-Isoleucine + Phenylpyruvate  (cytosol)
   Genes: k141_0_20

41. Aromatic amino acid aminotransferase tyrosine
   (S)-3-Methyl-2-oxopentanoate + L-Tyrosine <=> 3-(4-Hydroxyphenyl)pyruvate + L-Isoleucine  (cytosol)
   Genes: k141_0_20

42. Aromatic amino acid aminotransferase tyrosine
   4-Methyl-2-oxopentanoate + L-Tyrosine <=> 3-(4-Hydroxyphenyl)pyruvate + L-Leucine  (cytosol)
   Genes: k141_0_20

43. Aromatic amino acid aminotransferase tyrosine
   Phenylpyruvate + L-Tyrosine <=> 3-(4-Hydroxyphenyl)pyruvate + L-Phenylalanine  (cytosol)
   Genes: k141_0_20

44. Aromatic amino acid aminotransferase tyrosine
   Indolepyruvate + L-Tyrosine <=> 3-(4-Hydroxyphenyl)pyruvate + L-Tryptophan  (cytosol)
   Genes: k141_0_20

45. L-phenylalanine oxidoreductase (decarboxylating)
   O2 + L-Phenylalanine => CO2 + H2O + 2 Phenylacetamide  (cytosol)

46. Amidase
   H2O + 2 Phenylacetamide => H+ + Ammonia + Phenylacetic acid  (cytosol)
   Genes: k141_17_62